Cardiolipin Biosynthesis CL(i-14:0/i-24:0/i-24:0/a-25:0) (PW623556)

Organism: Bos taurus
Category: Metabolic
Propagated by homology from PW520286

Summary
Cardiolipin (CL) is an important component of the inner mitochondrial membrane where it constitutes about 20% of the total lipid composition. It is essential for the optimal function of numerous enzymes that are involved in mitochondrial energy metabolism (Wikipedia). Cardiolipin biosynthesis occurs mainly in the mitochondria, but there also exists an alternative synthesis route for CDP-diacylglycerol that takes place in the endoplasmic reticulum. This second route may supplement this pathway. All membrane-localized enzymes are coloured dark green in the image. First, dihydroxyacetone phosphate (or glycerone phosphate) from glycolysis is used by the cytosolic enzyme glycerol-3-phosphate dehydrogenase [NAD(+)] to synthesize sn-glycerol 3-phosphate. Second, the mitochondrial outer membrane enzyme glycerol-3-phosphate acyltransferase esterifies an acyl-group to the sn-1 position of sn-glycerol 3-phosphate to form 1-acyl-sn-glycerol 3-phosphate (lysophosphatidic acid or LPA). Third, the enzyme 1-acyl-sn-glycerol-3-phosphate acyltransferase converts LPA into phosphatidic acid (PA or 1,2-diacyl-sn-glycerol 3-phosphate) by esterifying an acyl-group to the sn-2 position of the glycerol backbone. PA is then transferred to the inner mitochondrial membrane to continue cardiolipin synthesis. Fourth, magnesium-dependent phosphatidate cytidylyltransferase catalyzes the conversion of PA into CDP-diacylglycerol. Fifth, CDP-diacylglycerol--glycerol-3-phosphate 3-phosphatidyltransferase synthesizes phosphatidylglycerophosphate (PGP). Sixth, phosphatidylglycerophosphatase and protein-tyrosine phosphatase dephosphorylates PGP to form phosphatidylglycerol (PG). Last, cardiolipin synthase catalyzes the synthesis of cardiolipin by transferring a phosphatidyl group from a second CDP-diacylglycerol to PG. It requires a divalent metal cation cofactor.

Proteins
Glycerol-3-phosphate dehydrogenase [NAD(+)], cytoplasmic (GPD1, Q5EA88); Glycerol-3-phosphate dehydrogenase [NAD(+)], cytoplasmic (GPD1, Q2HJE6); Phosphatidate cytidylyltransferase 2 (CDS2, A0JNC1); CDP-diacylglycerol--glycerol-3-phosphate 3-phosphatidyltransferase, mitochondrial (PGS1, Q2KJ28); Glycerol-3-phosphate acyltransferase; 1-Acyl-sn-glycerol-3-phosphate acyltransferase epsilon; Phosphatidylglycerophosphatase and protein-tyrosine phosphatase 1; Cardiolipin synthase

Genes in the diagram
GPAM, AGPAT4, PTPMT1, CRLS1

Metabolites
CDP-DG(i-14:0/i-24:0); CDP-DG(i-24:0/a-25:0); Coenzyme A; Cytidine monophosphate; Cytidine triphosphate; Dihydroxyacetone phosphate; Glycerol 3-phosphate; Hydrogen Ion; Isotetracosanoyl-CoA; Isotetradecanoyl-CoA; LysoPA(i-14:0/0:0); NAD; NADH; PG(16:0/16:0); Phosphate; Pyrophosphate; Water

Reactions among these elements
1. Dihydroxyacetone phosphate + NADH => Glycerol 3-phosphate + NAD; enzyme: Glycerol-3-phosphate dehydrogenase [NAD(+)], cytoplasmic (GPD1)
2. Isotetradecanoyl-CoA + Glycerol 3-phosphate => Coenzyme A + LysoPA(i-14:0/0:0); enzyme: Glycerol-3-phosphate acyltransferase